Metabolic pathways - Chenopodium quinoa (quinoa) (part 7 of 9)
KEGG pathway cqi01100
Organism: Chenopodium quinoa (quinoa) (Eukaryotes > Plants > Eudicots > Goosefoot family)
Derived from the reference map by orthology, which does not show that the pathway is active here.
Only part of this genome's gene assignments is listed here.

Further reactions:
- 1,7-Dimethylxanthine <=> 1,7-Dimethyluric acid. 1,7-Dimethylxanthine + Oxygen + H2O <=> 1,7-Dimethyluric acid + Hydrogen peroxide (R07977, EC 1.17.3.2). Catalysed by xanthine dehydrogenase/oxidase: 110696014, 110696015, 110736203.
- dGTP <=> dGMP. dGTP + H2O <=> dGMP + Diphosphate (R01855, EC 3.6.1.-). Catalysed by XTP/dITP diphosphohydrolase: 110692462, 110704739.
- Deoxyguanosine <=> dGMP. dGMP + H2O <=> Deoxyguanosine + Orthophosphate (R01968, EC 3.1.3.5, 3.1.3.89). Catalysed by 5'/3'-nucleotidase: 110683054, 110684338, 110684955, 110712967, 110713494, 110719874; 5'-deoxynucleotidase: 110685994, 110698301, 110720553, 110721915.
- Dihydrofolate <=> Folate. Dihydrofolate + NAD+ <=> Folate + NADH + H+ (R02235, EC 1.5.1.3). Catalysed by dihydrofolate reductase / thymidylate synthase: 110698439, 110702982, 110705118, 110724197.
- Folate <=> Tetrahydrofolate. Tetrahydrofolate + 2 NAD+ <=> Folate + 2 NADH + 2 H+ (R00937, EC 1.5.1.3). Catalysed by dihydrofolate reductase / thymidylate synthase: 110698439, 110702982, 110705118, 110724197.
- Tetrahydrofolate <=> 10-Formyltetrahydrofolate. 10-Formyltetrahydrofolate + H2O <=> Formate + Tetrahydrofolate (R00944, EC 3.5.1.10). Catalysed by formyltetrahydrofolate deformylase: 110722812, 110732350.
- Tetrahydrofolate <=> 5,10-Methenyltetrahydrofolate. 5'-Phosphoribosylglycinamide + 5,10-Methenyltetrahydrofolate + H2O <=> 5'-Phosphoribosyl-N-formylglycinamide + Tetrahydrofolate (R04326, EC 2.1.2.2). Catalysed by phosphoribosylglycinamide formyltransferase: 110684002, 110692204, 110703900.
- Folate <=> Tetrahydrofolate. Tetrahydrofolate + 2 NADP+ <=> Folate + 2 NADPH + 2 H+ (R00940, EC 1.5.1.3). Catalysed by dihydrofolate reductase / thymidylate synthase: 110698439, 110702982, 110705118, 110724197.
- Dihydrofolate <=> Folate. Dihydrofolate + NADP+ <=> Folate + NADPH + H+ (R02236, EC 1.5.1.3). Catalysed by dihydrofolate reductase / thymidylate synthase: 110698439, 110702982, 110705118, 110724197.
- ADP <=> AMP. ADP + H2O <=> AMP + Orthophosphate (R00122, EC 3.6.1.5). Catalysed by apyrase: 110683512, 110690376, 110712568; apyrase: 110683796, 110710331.
- AMP <=> Adenosine. ATP + Adenosine <=> ADP + AMP (R00185, EC 2.7.1.20). Catalysed by adenosine kinase: 110706239, 110709126.
- AMP <=> Adenine. AMP + Diphosphate <=> Adenine + 5-Phospho-alpha-D-ribose 1-diphosphate (R00190, EC 2.4.2.7). Catalysed by adenine phosphoribosyltransferase: 110695521, 110704621, 110705268, 110724417, 110732750, 110733606.
- ATP <=> AMP. ATP + H2O <=> AMP + Diphosphate (R00087, EC 3.6.1.9). Catalysed by ectonucleotide pyrophosphatase/phosphodiesterase family member 1/3: 110716835.
- dATP <=> dADP. dATP + Pyruvate <=> dADP + Phosphoenolpyruvate (R01138, EC 2.7.1.40). Catalysed by pyruvate kinase: 110696399.
- dADP <=> dAMP. ATP + dAMP <=> ADP + dADP (R01547, EC 2.7.4.3). Catalysed by adenylate kinase: 110696382, 110697579, 110699511, 110706075, 110708084, 110711388, 110713889, 110724280, 110724286, 110725223, 110739754, 110739759; adenylate kinase: 110737774.
- dAMP <=> Deoxyadenosine. dAMP + H2O <=> Deoxyadenosine + Orthophosphate (R02088, EC 3.1.3.5, 3.1.3.89). Catalysed by 5'/3'-nucleotidase: 110683054, 110684338, 110684955, 110712967, 110713494, 110719874; 5'-deoxynucleotidase: 110685994, 110698301, 110720553, 110721915.
- L-Methionine <=> Methanethiol. L-Methionine + H2O <=> Methanethiol + Ammonia + 2-Oxobutanoate (R00654, EC 4.4.1.11). Catalysed by methionine-gamma-lyase: 110732304.
- L-Methionine <=> 4-Methylthio-2-oxobutanoic acid. L-Methionine + Indolepyruvate <=> 4-Methylthio-2-oxobutanoic acid + L-Tryptophan (R12055, EC 2.6.1.-). Catalysed by aromatic aminotransferase: 110698724.
- 1-(5'-Phosphoribosyl)-5-amino-4-imidazolecarboxamide <=> 5-Amino-4-imidazolecarboxyamide. 1-(5'-Phosphoribosyl)-5-amino-4-imidazolecarboxamide + Diphosphate <=> 5-Amino-4-imidazolecarboxyamide + 5-Phospho-alpha-D-ribose 1-diphosphate (R04378, EC 2.4.2.7). Catalysed by adenine phosphoribosyltransferase: 110695521, 110704621, 110705268, 110724417, 110732750, 110733606.
- IMP <=> Hypoxanthine. IMP + Diphosphate <=> Hypoxanthine + 5-Phospho-alpha-D-ribose 1-diphosphate (R01132, EC 2.4.2.8). Catalysed by hypoxanthine phosphoribosyltransferase: 110704175, 110735639.
- Dimethylallyl diphosphate <=> tRNA containing 6-isopentenyladenosine. Dimethylallyl diphosphate + tRNA adenine <=> Diphosphate + tRNA containing 6-isopentenyladenosine (R01122, EC 2.5.1.75). Catalysed by tRNA dimethylallyltransferase: 110683634.
- Dimethylallyl diphosphate <=> Isopentenyladenosine-5'-triphosphate. Dimethylallyl diphosphate + ATP <=> Isopentenyladenosine-5'-triphosphate + Diphosphate (R08051, EC 2.5.1.112). Catalysed by adenylate dimethylallyltransferase (cytokinin synthase): 110691194, 110710939, 110721064.
- Isopentenyladenosine-5'-triphosphate <=> trans-Zeatin riboside triphosphate. Isopentenyladenosine-5'-triphosphate + [Reduced NADPH---hemoprotein reductase] + Oxygen <=> trans-Zeatin riboside triphosphate + [Oxidized NADPH---hemoprotein reductase] + H2O (R08053). Catalysed by cytokinin trans-hydroxylase: 110720408.
- 3-Methyl-2-oxobutanoic acid <=> [Dihydrolipoyllysine-residue (2-methylpropanoyl)transferase] S-(2-methylpropanoyl)dihydrolipoyllysine. 3-Methyl-2-oxobutanoic acid + Enzyme N6-(lipoyl)lysine <=> [Dihydrolipoyllysine-residue (2-methylpropanoyl)transferase] S-(2-methylpropanoyl)dihydrolipoyllysine + CO2 (R01701, EC 1.2.4.4). Catalysed by 2-oxoisovalerate dehydrogenase E1 component subunit alpha: 110685903; 2-oxoisovalerate dehydrogenase E1 component subunit beta: 110696259.
- 2-Oxobutanoate <=> 2-(alpha-Hydroxypropyl)thiamine diphosphate. 2-Oxobutanoate + Thiamin diphosphate <=> 2-(alpha-Hydroxypropyl)thiamine diphosphate + CO2 (R10996, EC 1.2.4.4). Catalysed by 2-oxoisovalerate dehydrogenase E1 component subunit alpha: 110685903; 2-oxoisovalerate dehydrogenase E1 component subunit beta: 110696259.
- 2-(alpha-Hydroxypropyl)thiamine diphosphate <=> Enzyme N6-(S-propyldihydrolipoyl)lysine. 2-(alpha-Hydroxypropyl)thiamine diphosphate + Enzyme N6-(lipoyl)lysine <=> Enzyme N6-(S-propyldihydrolipoyl)lysine + Thiamin diphosphate (R10997, EC 1.2.4.4). Catalysed by 2-oxoisovalerate dehydrogenase E1 component subunit alpha: 110685903; 2-oxoisovalerate dehydrogenase E1 component subunit beta: 110696259.
- (S)-3-Methyl-2-oxopentanoic acid <=> [Dihydrolipoyllysine-residue (2-methylpropanoyl)transferase] S-(2-methylbutanoyl)dihydrolipoyllysine. (S)-3-Methyl-2-oxopentanoic acid + Enzyme N6-(lipoyl)lysine <=> [Dihydrolipoyllysine-residue (2-methylpropanoyl)transferase] S-(2-methylbutanoyl)dihydrolipoyllysine + CO2 (R04225, EC 1.2.4.4). Catalysed by 2-oxoisovalerate dehydrogenase E1 component subunit alpha: 110685903; 2-oxoisovalerate dehydrogenase E1 component subunit beta: 110696259.
- (S)-2-Methylbutanoyl-CoA <=> [Dihydrolipoyllysine-residue (2-methylpropanoyl)transferase] S-(2-methylbutanoyl)dihydrolipoyllysine. (S)-2-Methylbutanoyl-CoA + Enzyme N6-(dihydrolipoyl)lysine <=> CoA + [Dihydrolipoyllysine-residue (2-methylpropanoyl)transferase] S-(2-methylbutanoyl)dihydrolipoyllysine (R03174, EC 2.3.1.168). Catalysed by 2-oxoisovalerate dehydrogenase E2 component (dihydrolipoyl transacylase): 110707501.
- alpha-D-Glucose <=> D-Fructose (R00878, EC 5.3.1.5). Catalysed by xylose isomerase: 110720633, 110721086.
- D-Fructose <=> D-Fructose 6-phosphate. ATP + D-Fructose <=> ADP + D-Fructose 6-phosphate (R00760, EC 2.7.1.1, 2.7.1.4). Catalysed by hexokinase: 110686362, 110688727, 110690932, 110707684, 110715383, 110715552, 110717167, 110729878, 110729879, 110729881, 110736264; fructokinase: 110687579, 110697143, 110703440, 110703632, 110717401, 110718125, 110720321, 110729740, 110738799.
- D-Fructose 1-phosphate <=> Glycerone phosphate. D-Fructose 1-phosphate <=> Glycerone phosphate + D-Glyceraldehyde (R02568, EC 4.1.2.13). Catalysed by fructose-bisphosphate aldolase, class I: 110695777, 110701331, 110705177, 110707065, 110709420, 110711044, 110712767, 110712768, 110718872, 110729347, 110729370, 110736667.
- alpha-D-Glucose <=> beta-D-Glucose (R01602, EC 5.1.3.3). Catalysed by aldose 1-epimerase: 110723401, 110727040.
- beta-D-Glucose <=> beta-D-Glucose 6-phosphate. ATP + beta-D-Glucose <=> ADP + beta-D-Glucose 6-phosphate (R01600, EC 2.7.1.1). Catalysed by hexokinase: 110686362, 110688727, 110690932, 110707684, 110715383, 110715552, 110717167, 110729878, 110729879, 110729881, 110736264.
- CTP <=> CMP. CTP + H2O <=> CMP + Diphosphate (R00515, EC 3.6.1.9). Catalysed by ectonucleotide pyrophosphatase/phosphodiesterase family member 1/3: 110716835.
- CMP <=> Cytidine. CMP + H2O <=> Cytidine + Orthophosphate (R00511, EC 3.1.3.5, 3.1.3.91). Catalysed by 5'/3'-nucleotidase: 110683054, 110684338, 110684955, 110712967, 110713494, 110719874; 7-methylguanosine nucleotidase: 110724563, 110737408.
- Cytidine <=> Uridine. Cytidine + H2O <=> Uridine + Ammonia (R01878, EC 3.5.4.5). Catalysed by cytidine deaminase: 110712924, 110716832.
- Uridine <=> Uracil. Uridine + H2O <=> Uracil + D-Ribose (R01080, EC 3.2.2.3). Catalysed by uridine nucleosidase: 110695762, 110706353, 110712916, 110729333.
- Malonate <=> Malonyl-CoA. ATP + Malonate + CoA <=> AMP + Diphosphate + Malonyl-CoA (R12300, EC 6.2.1.76, 6.2.1.-). Catalysed by malonyl-CoA/methylmalonyl-CoA synthetase: 110698807, 110703394.
- Uracil <=> Pseudouridine 5'-phosphate. Uracil + D-Ribose 5-phosphate <=> Pseudouridine 5'-phosphate + H2O (R01055, EC 4.2.1.70). Catalysed by pseudouridylate synthase: 110717175, 110736274.
- CMP <=> Cytidine. ATP + Cytidine <=> ADP + CMP (R00513, EC 2.7.1.48). Catalysed by uridine kinase: 110686026, 110707063, 110711042, 110718277, 110720930, 110735152, 110738994.
- CMP <=> Cytidine. UTP + Cytidine <=> UDP + CMP (R00516). Catalysed by uridine kinase: 110686026, 110707063, 110711042, 110718277, 110720930, 110735152, 110738994.
- CMP <=> Cytidine. GTP + Cytidine <=> GDP + CMP (R00517, EC 2.7.1.48). Catalysed by uridine kinase: 110686026, 110707063, 110711042, 110718277, 110720930, 110735152, 110738994.
- CMP <=> Cytidine. dATP + Cytidine <=> dADP + CMP (R01548). Catalysed by uridine kinase: 110686026, 110707063, 110711042, 110718277, 110720930, 110735152, 110738994.
- CMP <=> Cytidine. dGTP + Cytidine <=> dGDP + CMP (R02091). Catalysed by uridine kinase: 110686026, 110707063, 110711042, 110718277, 110720930, 110735152, 110738994.
- CMP <=> Cytidine. dCTP + Cytidine <=> dCDP + CMP (R02371). Catalysed by uridine kinase: 110686026, 110707063, 110711042, 110718277, 110720930, 110735152, 110738994.
- CMP <=> Cytidine. dUTP + Cytidine <=> dUDP + CMP (R02372). Catalysed by uridine kinase: 110686026, 110707063, 110711042, 110718277, 110720930, 110735152, 110738994.
- CTP <=> CDP. CTP + H2O <=> CDP + Orthophosphate (R00569, EC 3.6.1.5). Catalysed by apyrase: 110683512, 110690376, 110712568; apyrase: 110683796, 110710331.
- CDP <=> CMP. ATP + CMP <=> ADP + CDP (R00512, EC 2.7.4.14). Catalysed by UMP-CMP kinase: 110682753, 110695892, 110696531, 110697257, 110714267, 110725348.
- CDP <=> CMP. CDP + H2O <=> CMP + Orthophosphate (R00514, EC 3.6.1.5). Catalysed by apyrase: 110683512, 110690376, 110712568; apyrase: 110683796, 110710331.
- dCTP <=> dCMP. dCTP + H2O <=> dCMP + Diphosphate (R01668, EC 3.6.1.12). Catalysed by dCTP diphosphatase: 110700315, 110700317, 110711749, 110718132, 110727565, 110733248.
- UTP <=> UDP. UTP + H2O <=> UDP + Orthophosphate (R00159, EC 3.6.1.5). Catalysed by apyrase: 110683512, 110690376, 110712568; apyrase: 110683796, 110710331.
- dUDP <=> dUMP. ATP + dUMP <=> ADP + dUDP (R02098, EC 2.7.4.9). Catalysed by dTMP kinase: 110686266, 110687513, 110688947, 110693448, 110702020, 110706455, 110715604, 110720852, 110722330, 110726139, 110733252, 110735267, 110735333.
- dUMP <=> dCMP. dCMP + H2O <=> dUMP + Ammonia (R01663, EC 3.5.4.12). Catalysed by dCMP deaminase: 110703953, 110739603.
- Cadaverine <=> 5-Aminopentanal. Cadaverine + H2O + Oxygen <=> 5-Aminopentanal + Ammonia + Hydrogen peroxide (R06740, EC 1.4.3.21). Catalysed by primary-amine oxidase: 110684851, 110692771, 110699680, 110709299, 110712357, 110713448, 110732717.
- (S)-2,3,4,5-Tetrahydropyridine-2-carboxylate <=> L-Pipecolate. L-Pipecolate + Oxygen <=> (S)-2,3,4,5-Tetrahydropyridine-2-carboxylate + Hydrogen peroxide (R02204, EC 1.5.3.7). Catalysed by sarcosine oxidase / L-pipecolate oxidase: 110720833, 110726910.
- L-Serine <=> D-Serine (R00589, EC 5.1.1.18). Catalysed by serine racemase: 110702457.
- L-Serine <=> 5,10-Methylenetetrahydromethanopterin. L-Serine + 5,6,7,8-Tetrahydromethanopterin <=> 5,10-Methylenetetrahydromethanopterin + Glycine + H2O (R09099, EC 2.1.2.1). Catalysed by glycine hydroxymethyltransferase: 110694498, 110705473, 110706418, 110709837, 110711741, 110712734, 110713544, 110714912, 110715370, 110724681.
- Chitin <=> N-Acetyl-D-glucosamine. Chitin + H2O <=> N-Acetyl-D-glucosamine + Chitin (R01206, EC 3.2.1.14). Catalysed by chitinase: 110693914, 110693915, 110707668, 110717551, 110718117, 110738751, 110738760; basic endochitinase B: 110738787.
- Chitin <=> Chitobiose. Chitin + H2O <=> Chitobiose + Chitin (R02334, EC 3.2.1.14). Catalysed by chitinase: 110693914, 110693915, 110707668, 110717551, 110718117, 110738751, 110738760; basic endochitinase B: 110738787.
- Chitobiose <=> N-Acetyl-D-glucosamine. Chitobiose + H2O <=> 2 N-Acetyl-D-glucosamine (R00022, EC 3.2.1.52). Catalysed by hexosaminidase: 110701035, 110705660, 110736365.
- Uroporphyrinogen I <=> Coproporphyrinogen I. Uroporphyrinogen I <=> Coproporphyrinogen I + 4 CO2 (R04972, EC 4.1.1.37). Catalysed by uroporphyrinogen decarboxylase: 110716810.
- Protoporphyrin <=> Magnesium protoporphyrin. ATP + Protoporphyrin + Magnesium cation + H2O <=> ADP + Orthophosphate + Magnesium protoporphyrin + 2 H+ (R03877, EC 6.6.1.1). Catalysed by magnesium chelatase subunit H: 110691500.
- Chlorophyllide <=> Chlorophyll a. Chlorophyll a + H2O <=> Chlorophyllide + Phytol (R05618, EC 3.1.1.14). Catalysed by chlorophyllase: 110719158.
- Chlorophyllide <=> Chlorophyll a. Chlorophyllide + Phytyl diphosphate <=> Chlorophyll a + Diphosphate (R06284, EC 2.5.1.62). Catalysed by chlorophyll/bacteriochlorophyll a synthase: 110710703.
- alpha-D-Ribose 1-phosphate <=> D-Ribose 5-phosphate (R01057, EC 5.4.2.2). Catalysed by phosphoglucomutase: 110694404, 110697142, 110699943, 110729741.
- UMP <=> UTP. UTP + H2O <=> UMP + Diphosphate (R00662, EC 3.6.1.9). Catalysed by ectonucleotide pyrophosphatase/phosphodiesterase family member 1/3: 110716835.
- UMP <=> Uridine. UMP + H2O <=> Uridine + Orthophosphate (R00963, EC 3.1.3.5). Catalysed by 5'/3'-nucleotidase: 110683054, 110684338, 110684955, 110712967, 110713494, 110719874.
- UMP <=> Uracil. UMP + Diphosphate <=> Uracil + 5-Phospho-alpha-D-ribose 1-diphosphate (R00966, EC 2.4.2.9). Catalysed by uracil phosphoribosyltransferase: 110685382, 110714100.
- UMP <=> Uridine. UTP + Uridine <=> UDP + UMP (R00967). Catalysed by uridine kinase: 110686026, 110707063, 110711042, 110718277, 110720930, 110735152, 110738994.
- UMP <=> Uridine. GTP + Uridine <=> GDP + UMP (R00968, EC 2.7.1.48). Catalysed by uridine kinase: 110686026, 110707063, 110711042, 110718277, 110720930, 110735152, 110738994.
- UMP <=> Uridine. ITP + Uridine <=> IDP + UMP (R00970). Catalysed by uridine kinase: 110686026, 110707063, 110711042, 110718277, 110720930, 110735152, 110738994.
- UMP <=> Uridine. dGTP + Uridine <=> dGDP + UMP (R01880). Catalysed by uridine kinase: 110686026, 110707063, 110711042, 110718277, 110720930, 110735152, 110738994.
- UMP <=> Uridine. dTTP + Uridine <=> dTDP + UMP (R02097). Catalysed by uridine kinase: 110686026, 110707063, 110711042, 110718277, 110720930, 110735152, 110738994.
- UMP <=> Uridine. dCTP + Uridine <=> dCDP + UMP (R02327). Catalysed by uridine kinase: 110686026, 110707063, 110711042, 110718277, 110720930, 110735152, 110738994.
- UMP <=> Uridine. dUTP + Uridine <=> dUDP + UMP (R02332). Catalysed by uridine kinase: 110686026, 110707063, 110711042, 110718277, 110720930, 110735152, 110738994.
- Riboflavin <=> FMN. FMN + H2O <=> Riboflavin + Orthophosphate (R00548, EC 3.1.3.102, 3.1.3.2). Catalysed by tartrate-resistant acid phosphatase type 5: 110737022; riboflavin kinase / FMN hydrolase: 110737661, 110739545.
- FAD <=> FMN. FAD + H2O <=> AMP + FMN (R00160, EC 3.6.1.18, 3.6.1.9). Catalysed by ectonucleotide pyrophosphatase/phosphodiesterase family member 1/3: 110716835; ADP-ribose/FAD diphosphatase: 110689228, 110734505.
- Thiamin diphosphate <=> Thiamin monophosphate. Thiamin diphosphate + H2O <=> Thiamin monophosphate + Orthophosphate (R00615, EC 3.6.1.15, 3.6.1.-). Catalysed by nucleoside-triphosphatase: 110700690, 110726350; ribosome biogenesis GTPase / thiamine phosphate phosphatase: 110713791.
- Thiamin diphosphate <=> Thiamin triphosphate. Thiamin diphosphate + ADP <=> Thiamin triphosphate + AMP (R11319, EC 2.7.4.3). Catalysed by adenylate kinase: 110696382, 110697579, 110699511, 110706075, 110708084, 110711388, 110713889, 110724280, 110724286, 110725223, 110739754, 110739759.
- 1-Phosphatidyl-D-myo-inositol <=> Inositol 1-phosphate. 1-Phosphatidyl-D-myo-inositol + H2O <=> Inositol 1-phosphate + 1,2-Diacyl-sn-glycerol (R03332, EC 3.1.4.11, 3.1.4.3). Catalysed by phospholipase C: 110702180, 110736294; phosphatidylinositol phospholipase C, delta: 110683468, 110683469, 110683470, 110683471, 110688252, 110688577.
- Inositol 1-phosphate <=> myo-Inositol. Inositol 1-phosphate + H2O <=> myo-Inositol + Orthophosphate (R01185, EC 3.1.3.25). Catalysed by inositol-phosphate phosphatase / L-galactose 1-phosphate phosphatase: 110687456.
- myo-Inositol + CDP-diacylglycerol <=> 1-Phosphatidyl-D-myo-inositol. CDP-diacylglycerol + myo-Inositol <=> CMP + 1-Phosphatidyl-D-myo-inositol (R01802, EC 2.7.8.11). Catalysed by CDP-diacylglycerol--inositol 3-phosphatidyltransferase: 110709261.
- 1-Phosphatidyl-D-myo-inositol <=> 1-Phosphatidyl-1D-myo-inositol 3-phosphate. 1-Phosphatidyl-1D-myo-inositol 3-phosphate + H2O <=> 1-Phosphatidyl-D-myo-inositol + Orthophosphate (R03363, EC 3.1.3.67). Catalysed by phosphatidylinositol-3,4,5-trisphosphate 3-phosphatase and dual-specificity protein phosphatase PTEN: 110682347, 110701724.
- (GlcN)1 (Ino(acyl)-P)1 (Man)4 (EtN)1 (P)1 <=> (GlcN)1 (Ino(acyl)-P)1 (Man)4 (EtN)2 (P)2. Phosphatidylethanolamine + G00140 <=> 1,2-Diacyl-sn-glycerol + G00141 (R05923, EC 2.7.-.-). Catalysed by GPI ethanolamine phosphate transferase 2/3 subunit F: 110687507, 110702027.
- (GlcN)1 (Ino(acyl)-P)1 (Man)4 (EtN)2 (P)2 <=> (GlcN)1 (Ino(acyl)-P)1 (Man)4 (EtN)3 (P)3. Phosphatidylethanolamine + G00141 <=> 1,2-Diacyl-sn-glycerol + G00151 (R05924, EC 2.7.-.-). Catalysed by GPI ethanolamine phosphate transferase 2/3 subunit F: 110687507, 110702027; ethanolamine phosphate transferase 2 subunit G: 110682072, 110695237.
- 2-Polyprenyl-6-methoxyphenol <=> 2-Polyprenyl-6-methoxy-1,4-benzoquinone. 2-Polyprenyl-6-methoxyphenol + Oxygen <=> 2-Polyprenyl-6-methoxy-1,4-benzoquinone + H2O (R08773, EC 1.14.13.-). Catalysed by 4-hydroxy-3-polyprenylbenzoate 5-hydroxylase / 2-methoxy-6-polyprenylphenol 4-hydroxylase: 110687915.
- 2-Polyprenyl-6-methoxy-1,4-benzoquinone <=> 2-Polyprenyl-3-methyl-6-methoxy-1,4-benzoquinone. 2-Polyprenyl-6-methoxy-1,4-benzoquinone + S-Adenosyl-L-methionine <=> 2-Polyprenyl-3-methyl-6-methoxy-1,4-benzoquinone + S-Adenosyl-L-homocysteine (R08774). Catalysed by 2-methoxy-6-polyprenyl-1,4-benzoquinol methylase: 110694447.
- UDP-glucose <=> D-Glucose 1-phosphate. UDP-glucose + H2O <=> UMP + D-Glucose 1-phosphate (R00287, EC 3.6.1.9). Catalysed by ectonucleotide pyrophosphatase/phosphodiesterase family member 1/3: 110716835.
- Sucrose <=> D-Glucose + D-Fructose. Sucrose + H2O <=> D-Fructose + D-Glucose (R00801, EC 3.2.1.20, 3.2.1.26). Catalysed by alpha-glucosidase: 110693889, 110693890, 110729566, 110729569; beta-fructofuranosidase: 110683970, 110684327, 110684328, 110684330, 110684331, 110689372, 110704609, 110717458, 110719863, 110719866, 110728378, 110729667, 110732739.
- alpha,alpha-Trehalose <=> D-Glucose. alpha,alpha-Trehalose + H2O <=> 2 D-Glucose (R00010, EC 3.2.1.28). Catalysed by alpha,alpha-trehalase: 110722740, 110732271.
- UDP-glucose <=> Sucrose. UDP-glucose + D-Fructose <=> UDP + Sucrose (R00806, EC 2.4.1.13). Catalysed by sucrose synthase: 110684034, 110689796, 110708258, 110711114, 110715868, 110721833, 110727927.
- UDP-glucose <=> alpha,alpha'-Trehalose 6-phosphate. UDP-glucose + alpha-D-Glucose 6-phosphate <=> UDP + alpha,alpha'-Trehalose 6-phosphate (R02737, EC 2.4.1.15). Catalysed by trehalose 6-phosphate synthase/phosphatase: 110686667, 110689150, 110693049, 110694089, 110694091, 110694125, 110700414, 110708375, 110717519, 110720616, 110721073, 110728779, 110730157, 110732567, 110737865, 110737866.
- alpha,alpha'-Trehalose 6-phosphate <=> alpha,alpha-Trehalose. alpha,alpha'-Trehalose 6-phosphate + H2O <=> alpha,alpha-Trehalose + Orthophosphate (R02778, EC 3.1.3.12). Catalysed by trehalose 6-phosphate phosphatase: 110682194, 110689370, 110696201, 110704613, 110706555, 110709634, 110714209, 110717661, 110717843, 110725158, 110729101, 110732742; trehalose 6-phosphate synthase/phosphatase: 110686667, 110689150, 110693049, 110694089, 110694091, 110694125, 110700414, 110708375, 110717519, 110720616, 110721073, 110728779, 110730157, 110732567, 110737865, 110737866.
- Cellobiose <=> D-Glucose. Cellobiose + H2O <=> 2 D-Glucose (R00306, EC 3.2.1.21). Catalysed by beta-glucosidase: 110695968, 110695971, 110712919, 110716821, 110736157; beta-glucosidase: 110682447, 110682448, 110683189, 110683418, 110683530, 110685747, 110685748, 110688204, 110688304, 110688825, 110724576, 110737394; beta-glucosidase: 110684308, 110687336, 110693304, 110719843, 110720110.
- Cellulose <=> Cellodextrin. Cellulose + H2O <=> Cellulose + Cellodextrin (R11307, EC 3.2.1.4). Catalysed by endoglucanase: 110688573, 110689378, 110689797, 110691997, 110692080, 110699294, 110700982, 110701033, 110701034, 110705176, 110717652, 110718874, 110719674, 110720661, 110722684, 110724456, 110725673, 110726913, 110727926, 110733459, 110736307, 110736362, 110736364.
- Cellodextrin <=> Cellobiose. Cellodextrin + (n-2) H2O <=> (n-2) D-Glucose + Cellobiose (R02887, EC 3.2.1.21). Catalysed by beta-glucosidase: 110695968, 110695971, 110712919, 110716821, 110736157; beta-glucosidase: 110682447, 110682448, 110683189, 110683418, 110683530, 110685747, 110685748, 110688204, 110688304, 110688825, 110724576, 110737394; beta-glucosidase: 110684308, 110687336, 110693304, 110719843, 110720110.
- Cellodextrin <=> Cellobiose (R11308, EC 3.2.1.4). Catalysed by endoglucanase: 110688573, 110689378, 110689797, 110691997, 110692080, 110699294, 110700982, 110701033, 110701034, 110705176, 110717652, 110718874, 110719674, 110720661, 110722684, 110724456, 110725673, 110726913, 110727926, 110733459, 110736307, 110736362, 110736364.
- 1,3-beta-D-Glucan <=> D-Glucose. 1,3-beta-D-Glucan + H2O <=> D-Glucose + 1,3-beta-D-Glucan (R00308, EC 3.2.1.39). Catalysed by glucan endo-1,3-beta-glucosidase 1/2/3: 110687385, 110694335, 110712726, 110730703, 110731320, 110735139; glucan endo-1,3-beta-glucosidase 4: 110695900, 110736095; glucan endo-1,3-beta-glucosidase 5/6: 110683753, 110683814, 110710272, 110710477.
- beta-D-Glucoside <=> D-Glucose. beta-D-Glucoside + H2O <=> D-Glucose + ROH (R03527, EC 3.2.1.21). Catalysed by beta-glucosidase: 110695968, 110695971, 110712919, 110716821, 110736157; beta-glucosidase: 110682447, 110682448, 110683189, 110683418, 110683530, 110685747, 110685748, 110688204, 110688304, 110688825, 110724576, 110737394; beta-glucosidase: 110684308, 110687336, 110693304, 110719843, 110720110.
- D-Glucuronolactone <=> D-Glucarate. D-Glucuronolactone + NAD+ + 2 H2O <=> D-Glucarate + NADH + H+ (R02957, EC 1.2.1.3). Catalysed by aldehyde dehydrogenase (NAD+): 110685874, 110685890, 110686663, 110694133, 110694134, 110694135, 110696021, 110696022, 110700413, 110701311, 110708489, 110709762, 110724605, 110736643; aldehyde dehydrogenase family 7 member A1: 110684394, 110688075.
- (GlcNAc)4 (Man)3 (Asn)1 <=> (GlcNAc)4 (Man)3 (Xyl)1 (Asn)1. UDP-D-xylose + G00015 <=> UDP + G00179 (R06016, EC 2.4.2.38). Catalysed by glycoprotein 2-beta-D-xylosyltransferase: 110705963.
- Indole-3-acetaldehyde <=> Indole-3-acetate. Indole-3-acetaldehyde + NAD+ + H2O <=> Indole-3-acetate + NADH + H+ (R02678, EC 1.2.1.3). Catalysed by aldehyde dehydrogenase (NAD+): 110685874, 110685890, 110686663, 110694133, 110694134, 110694135, 110696021, 110696022, 110700413, 110701311, 110708489, 110709762, 110724605, 110736643; aldehyde dehydrogenase family 7 member A1: 110684394, 110688075.
- (Indol-3-yl)acetamide <=> Indole-3-acetate. (Indol-3-yl)acetamide + H2O <=> Indole-3-acetate + Ammonia (R03096, EC 3.5.1.4). Catalysed by amidase: 110736932, 110737067, 110739617.
- Indolylmethylthiohydroximate <=> Indolylmethyl-desulfoglucosinolate. Indolylmethylthiohydroximate + UDP-glucose <=> Indolylmethyl-desulfoglucosinolate + UDP (R08164, EC 2.4.1.195). Catalysed by N-hydroxythioamide S-beta-glucosyltransferase: 110686706, 110700452.
- 3,4-Dihydroxy-L-phenylalanine <=> L-Tyrosine. Oxygen + 2 L-Tyrosine <=> 2 3,4-Dihydroxy-L-phenylalanine (R00031, EC 1.10.3.1). Catalysed by polyphenol oxidase: 110693575, 110706721, 110725420.
- 3,4-Dihydroxy-L-phenylalanine <=> Dopaquinone. Oxygen + 2 3,4-Dihydroxy-L-phenylalanine <=> 2 Dopaquinone + 2 H2O (R00045, EC 1.10.3.1). Catalysed by polyphenol oxidase: 110693575, 110706721, 110725420.
- 3-Hydroxyanthranilate <=> Cinnavalininate. 2 3-Hydroxyanthranilate + 4 Oxygen <=> Cinnavalininate + 2 Superoxide + 2 Hydrogen peroxide + 2 H+ (R02670, EC 1.11.1.6). Catalysed by catalase: 110699015, 110699018, 110719788, 110719789.
- Nicotinate D-ribonucleotide <=> Deamino-NAD+. Deamino-NAD+ + H2O <=> AMP + Nicotinate D-ribonucleotide (R03004, EC 3.6.1.22, 3.6.1.9). Catalysed by ectonucleotide pyrophosphatase/phosphodiesterase family member 1/3: 110716835; NAD+ diphosphatase: 110729149.
- Nicotinate D-ribonucleotide <=> Nicotinate D-ribonucleoside. Nicotinate D-ribonucleotide + H2O <=> Nicotinate D-ribonucleoside + Orthophosphate (R03346, EC 3.1.3.5). Catalysed by 5'/3'-nucleotidase: 110683054, 110684338, 110684955, 110712967, 110713494, 110719874.
- Nicotinate D-ribonucleoside <=> Nicotinate. Nicotinate D-ribonucleoside + H2O <=> Nicotinate + D-Ribose (R10046, EC 3.2.2.3). Catalysed by uridine nucleosidase: 110695762, 110706353, 110712916, 110729333.
- NAD+ <=> Nicotinamide. NAD+ + Histone N6-acetyl-L-lysine + H2O <=> Nicotinamide + Histone-L-lysine + O-Acetyl-ADP-ribose + H+ (R10633, EC 2.3.1.286). Catalysed by NAD-dependent protein deacetylase/lipoamidase sirtuin 4: 110701293, 110736623; NAD-dependent protein deacetylase sirtuin 6: 110707007, 110735512.
- NAD+ <=> Nicotinamide. NAD+ + Protein N6-acetyl-L-lysine + H2O <=> Nicotinamide + Protein lysine + O-Acetyl-ADP-ribose + H+ (R10634, EC 2.3.1.286). Catalysed by NAD-dependent protein deacetylase/lipoamidase sirtuin 4: 110701293, 110736623; NAD-dependent protein deacetylase sirtuin 6: 110707007, 110735512.
- dGDP <=> dGTP. dGTP + Pyruvate <=> dGDP + Phosphoenolpyruvate (R01858, EC 2.7.1.40). Catalysed by pyruvate kinase: 110696399.
- dGDP <=> dGMP. ATP + dGMP <=> ADP + dGDP (R02090, EC 2.7.4.8). Catalysed by guanylate kinase: 110691471, 110707253, 110718211, 110722106.
- dCDP <=> dCMP. ATP + dCMP <=> ADP + dCDP (R01665, EC 2.7.4.14). Catalysed by UMP-CMP kinase: 110682753, 110695892, 110696531, 110697257, 110714267, 110725348.
- dCDP <=> dCMP. dCDP + H2O <=> dCMP + Orthophosphate (R01667, EC 3.6.1.12). Catalysed by dCTP diphosphatase: 110700315, 110700317, 110711749, 110718132, 110727565, 110733248.
- Links Enzyme N6-(lipoyl)lysine + 4-Methyl-2-oxopentanoate and [Dihydrolipoyllysine-residue (2-methylpropanoyl)transferase] S-(3-methylbutanoyl)dihydrolipoyllysine. 4-Methyl-2-oxopentanoate + Enzyme N6-(lipoyl)lysine <=> [Dihydrolipoyllysine-residue (2-methylpropanoyl)transferase] S-(3-methylbutanoyl)dihydrolipoyllysine + CO2 (R01702, EC 1.2.4.4). Catalysed by 2-oxoisovalerate dehydrogenase E1 component subunit alpha: 110685903; 2-oxoisovalerate dehydrogenase E1 component subunit beta: 110696259.
- 1,4-beta-D-Mannan <=> D-Mannose. 1,4-beta-D-Mannan + (n-1) H2O <=> n D-Mannose (R01332, EC 3.2.1.78). Catalysed by mannan endo-1,4-beta-mannosidase: 110685166, 110685830, 110690728, 110702211, 110717108, 110724794, 110731257.
- Ascorbate <=> Dehydroascorbate. Oxygen + 2 Ascorbate <=> 2 Dehydroascorbate + 2 H2O (R00068, EC 1.10.3.3). Catalysed by L-ascorbate oxidase: 110701026, 110736359, 110740325.
- Ascorbate <=> Dehydroascorbate. Ascorbate + Hydrogen peroxide <=> Dehydroascorbate + 2 H2O (R00644, EC 1.11.1.11). Catalysed by L-ascorbate peroxidase: 110698631, 110701628, 110709763, 110724440.
- Ascorbate <=> Dehydroascorbate. Dehydroascorbate + 2 Glutathione <=> Glutathione disulfide + Ascorbate (R01108, EC 1.8.5.1). Catalysed by glutathione dehydrogenase/transferase: 110696661, 110706021, 110730692, 110735130.
- Ascorbate <=> Monodehydroascorbate. 2 Ascorbate + Hydrogen peroxide <=> 2 Monodehydroascorbate + 2 H2O (R09540, EC 1.11.1.11). Catalysed by L-ascorbate peroxidase: 110698631, 110701628, 110709763, 110724440.
- Formate <=> CO2. Formate + NAD+ <=> H+ + CO2 + NADH (R00519, EC 1.17.1.9). Catalysed by formate dehydrogenase: 110734533, 110734723.
- Oxalate <=> Oxalyl-CoA. ATP + Oxalate + CoA <=> AMP + Diphosphate + Oxalyl-CoA (R01558, EC 6.2.1.8). Catalysed by oxalate---CoA ligase: 110697055, 110729653.
- 4-Guanidinobutanamide <=> 4-Guanidinobutanoate. 4-Guanidinobutanamide + H2O <=> 4-Guanidinobutanoate + Ammonia (R03180, EC 3.5.1.4). Catalysed by amidase: 110736932, 110737067, 110739617.
- Indole <=> L-Tryptophan. L-Serine + Indole <=> L-Tryptophan + H2O (R00674, EC 4.2.1.20). Catalysed by tryptophan synthase beta chain: 110731374; tryptophan synthase beta chain: 110724866.
- Pyridoxamine phosphate <=> Pyridoxamine. ATP + Pyridoxamine <=> ADP + Pyridoxamine phosphate (R02493, EC 2.7.1.35). Catalysed by pyridoxine kinase: 110703741.
- Pyridoxamine phosphate <=> Pyridoxamine. Pyridoxamine + Orthophosphate <=> Pyridoxamine phosphate + H2O (R02494, EC 3.1.3.74). Catalysed by pyridoxal phosphate phosphatase PHOSPHO2: 110705459, 110716612.
- O-Phospho-L-serine <=> L-Cysteine. O-Phospho-L-serine + Hydrogen sulfide <=> L-Cysteine + Orthophosphate (R07274, EC 2.5.1.47). Catalysed by cysteine synthase: 110718240, 110735495.
- Estrone <=> Estradiol-17beta. Estradiol-17beta + NAD+ <=> Estrone + NADH + H+ (R02352, EC 1.1.1.62). Catalysed by 17beta-estradiol 17-dehydrogenase / very-long-chain 3-oxoacyl-CoA reductase: 110710104, 110712414, 110712528.
- Estriol <=> 16alpha-Hydroxyestrone. Estriol + NAD+ <=> 16alpha-Hydroxyestrone + NADH + H+ (R04681, EC 1.1.1.62). Catalysed by 17beta-estradiol 17-dehydrogenase / very-long-chain 3-oxoacyl-CoA reductase: 110710104, 110712414, 110712528.
- Estriol <=> 16alpha-Hydroxyestrone. Estriol + NADP+ <=> 16alpha-Hydroxyestrone + NADPH + H+ (R04682, EC 1.1.1.62). Catalysed by 17beta-estradiol 17-dehydrogenase / very-long-chain 3-oxoacyl-CoA reductase: 110710104, 110712414, 110712528.
- Estrone <=> Estradiol-17beta. Estradiol-17beta + NADP+ <=> Estrone + NADPH + H+ (R02353, EC 1.1.1.62). Catalysed by 17beta-estradiol 17-dehydrogenase / very-long-chain 3-oxoacyl-CoA reductase: 110710104, 110712414, 110712528.
- Thymidine <=> dTMP. ATP + Thymidine <=> ADP + dTMP (R01567, EC 2.7.1.21). Catalysed by thymidine kinase: 110691857, 110701904, 110731235.
- dTMP <=> dTDP. dTDP + H2O <=> dTMP + Orthophosphate (R02092, EC 3.6.1.5). Catalysed by apyrase: 110683512, 110690376, 110712568; apyrase: 110683796, 110710331.
- dTDP <=> dTTP. dTTP + H2O <=> dTDP + Orthophosphate (R02095, EC 3.6.1.5). Catalysed by apyrase: 110683512, 110690376, 110712568; apyrase: 110683796, 110710331.
